A KEGG organism pathway
Organism: Pseudomonas aeruginosa PAO581 (Prokaryotes > Bacteria > other Gammaproteobacteria > Pseudomonas)
The steps and any description are KEGG's general ones. This genome's genes are matched to them by orthology.

## Reaction sequence 1
1) Pyruvate + Thiamin diphosphate => 2-(alpha-Hydroxyethyl)thiamine diphosphate. Pyruvate + Thiamin diphosphate <=> 2-(alpha-Hydroxyethyl)thiamine diphosphate + CO2 (R00014, EC 1.2.4.1). Catalysed by pyruvate dehydrogenase E1 component: aceE (M801_5053).
2) 2-(alpha-Hydroxyethyl)thiamine diphosphate + Enzyme N6-(lipoyl)lysine <=> [Dihydrolipoyllysine-residue acetyltransferase] S-acetyldihydrolipoyllysine + Thiamin diphosphate (R03270, EC 1.2.4.1). Catalysed by pyruvate dehydrogenase E1 component: aceE.
3) [Dihydrolipoyllysine-residue acetyltransferase] S-acetyldihydrolipoyllysine <=> Acetyl-CoA + Enzyme N6-(dihydrolipoyl)lysine. Acetyl-CoA + Enzyme N6-(dihydrolipoyl)lysine <=> CoA + [Dihydrolipoyllysine-residue acetyltransferase] S-acetyldihydrolipoyllysine (R02569, EC 2.3.1.12). Catalysed by pyruvate dehydrogenase E2 component (dihydrolipoyllysine-residue acetyltransferase): acoC (M801_4150), aceF (M801_5054).
  Alternative to steps 1-3: Pyruvate => Acetyl-CoA. Pyruvate + CoA + NAD+ <=> Acetyl-CoA + CO2 + NADH + H+ (R00209, EC 1.2.1.104). Catalysed by pyruvate dehydrogenase E1 component: aceE; dihydrolipoyl dehydrogenase: lpdA (M801_2322), lpdA (M801_4863), lpdA (M801_1631); pyruvate dehydrogenase E2 component (dihydrolipoyllysine-residue acetyltransferase): acoC, aceF.
4) Enzyme N6-(dihydrolipoyl)lysine <=> Enzyme N6-(lipoyl)lysine. Enzyme N6-(dihydrolipoyl)lysine + NAD+ <=> Enzyme N6-(lipoyl)lysine + NADH + H+ (R07618, EC 1.8.1.4). Catalysed by dihydrolipoyl dehydrogenase: lpdA.

## Reaction sequence 2
1) Acetyl-CoA <=> Acetyl phosphate. Acetyl-CoA + Orthophosphate <=> CoA + Acetyl phosphate (R00230, EC 2.3.1.8). Catalysed by phosphate acetyltransferase: pta (M801_862).
2) Acetyl phosphate <=> Acetate. ATP + Acetate <=> ADP + Acetyl phosphate (R00315, EC 2.7.2.1). Catalysed by acetate kinase: ackA (M801_863).

## Reaction sequence 3 (genes listed for only part of it)
1) Phosphoenolpyruvate => Oxaloacetate. Orthophosphate + Oxaloacetate <=> H2O + Phosphoenolpyruvate + CO2 (R00345, EC 4.1.1.31). Catalysed by phosphoenolpyruvate carboxylase: M801_3676.
2) Oxaloacetate <=> (S)-Malate. Reaction R00343. No gene is listed for this step.
3) (S)-Malate <=> Pyruvate + CO2. (S)-Malate + NADP+ <=> Pyruvate + CO2 + NADPH + H+ (R00216, EC 1.1.1.40). Catalysed by malate dehydrogenase (oxaloacetate-decarboxylating)(NADP+): M801_5084.
4) Pyruvate <=> Phosphoenolpyruvate. Reaction R00206. No gene is listed for this step.

## Further reactions
  Pyruvate <=> Phosphoenolpyruvate. ATP + Pyruvate + H2O <=> AMP + Phosphoenolpyruvate + Orthophosphate (R00199, EC 2.7.9.2). Catalysed by pyruvate, water dikinase: ppsA (M801_1817).
  Phosphoenolpyruvate => Pyruvate. ATP + Pyruvate <=> ADP + Phosphoenolpyruvate (R00200, EC 2.7.1.40). Catalysed by pyruvate kinase: pyk (M801_4337), pyk (M801_1539).
  Acetyl phosphate => Acetate. Acetyl phosphate + H2O <=> Acetate + Orthophosphate (R00317, EC 3.6.1.7). Catalysed by acylphosphatase: acyP (M801_988).
  Acetate <=> Acetyl-CoA. ATP + Acetate + CoA <=> ADP + Acetyl-CoA + Orthophosphate (R00229, EC 6.2.1.13). Catalysed by acetate---CoA ligase (ADP-forming): M801_1052, M801_5015.
  Acetate <=> Acetyl adenylate. ATP + Acetate <=> Diphosphate + Acetyl adenylate (R00316, EC 6.2.1.1). Catalysed by acetyl-CoA synthetase: acs (M801_4762), acs (M801_915), M801_2493.
  Acetyl adenylate <=> Acetyl-CoA. Acetyl adenylate + CoA <=> AMP + Acetyl-CoA (R00236, EC 6.2.1.1). Catalysed by acetyl-CoA synthetase: acs, M801_2493.
  Acetyl-CoA => Acetoacetyl-CoA. 2 Acetyl-CoA <=> CoA + Acetoacetyl-CoA (R00238, EC 2.3.1.9). Catalysed by acetyl-CoA C-acetyltransferase: M801_2063, M801_3920, M801_1783, M801_4816, M801_2491.
  Acetyl-CoA => (S)-Malate. (S)-Malate + CoA <=> Acetyl-CoA + H2O + Glyoxylate (R00472, EC 2.3.3.9). Catalysed by malate synthase: glcB (M801_494).
  (S)-Malate <=> Pyruvate. (S)-Malate + NAD+ <=> Pyruvate + CO2 + NADH + H+ (R00214, EC 1.1.1.38). Catalysed by malate dehydrogenase (oxaloacetate-decarboxylating): M801_3459.
  Pyruvate => Oxaloacetate. ATP + Pyruvate + HCO3- <=> ADP + Orthophosphate + Oxaloacetate (R00344, EC 6.4.1.1). Catalysed by pyruvate carboxylase subunit A: accC (M801_5487); pyruvate carboxylase subunit B: oadA (M801_5486).
  Oxaloacetate => Pyruvate. Oxaloacetate <=> Pyruvate + CO2 (R00217, EC 4.1.1.112). Catalysed by oxaloacetate decarboxylase: M801_4907.
  Pyruvate => Acetate. Pyruvate + Ubiquinone + H2O <=> Acetate + Ubiquinol + CO2 (R03145, EC 1.2.5.1). Catalysed by pyruvate dehydrogenase (quinone): M801_2172, M801_5342.
  Acetate <=> Acetyl-CoA. Succinyl-CoA + Acetate <=> Acetyl-CoA + Succinate (R10343, EC 2.8.3.18). Catalysed by succinyl-CoA:acetate CoA-transferase: M801_5498.
  Acetyl-CoA => Malonyl-CoA. ATP + Acetyl-CoA + HCO3- <=> ADP + Orthophosphate + Malonyl-CoA (R00742, EC 6.4.1.2). Catalysed by acetyl-CoA carboxylase, biotin carboxylase subunit: M801_506, accC (M801_4883); acetyl-CoA carboxylase carboxyl transferase subunit alpha: accA (M801_3628); acetyl-CoA carboxylase carboxyl transferase subunit beta: accD (M801_3086); acetyl-CoA carboxylase biotin carboxyl carrier protein: accB (M801_4882), M801_505.
  Acetyl-CoA => alpha-Isopropylmalate. alpha-Isopropylmalate + CoA <=> Acetyl-CoA + 3-Methyl-2-oxobutanoic acid + H2O (R01213, EC 2.3.3.13). Catalysed by 2-isopropylmalate synthase: leuA (M801_3783).
  (R)-Lactate => Pyruvate. (R)-Lactate + Acceptor <=> Pyruvate + Reduced acceptor (R00297, EC 1.1.99.6). Catalysed by D-lactate dehydrogenase: M801_4802.
  (R)-Lactate <=> Pyruvate. (R)-Lactate + NAD+ <=> Pyruvate + NADH + H+ (R00704, EC 1.1.1.28). Catalysed by D-lactate dehydrogenase: M801_959.
  Oxaloacetate <=> Phosphoenolpyruvate. ATP + Oxaloacetate <=> ADP + Phosphoenolpyruvate + CO2 (R00341, EC 4.1.1.49). Catalysed by phosphoenolpyruvate carboxykinase (ATP): pckA (M801_5235).
  Phosphoenolpyruvate => Pyruvate. Nucleoside triphosphate + Pyruvate <=> NDP + Phosphoenolpyruvate (R02320, EC 2.7.1.40). Catalysed by pyruvate kinase: pyk.
  (S)-Malate <=> Fumarate. (S)-Malate <=> Fumarate + H2O (R01082, EC 4.2.1.2). Catalysed by fumarate hydratase, class I: M801_4341; fumarate hydratase, class II: M801_4481, fumC (M801_881).
  (S)-Malate <=> Oxaloacetate. (S)-Malate + FAD <=> Oxaloacetate + FADH2 (R01257, EC 1.1.5.4). Catalysed by malate dehydrogenase (quinone): mqo (M801_4660), mqo (M801_3440).
  (S)-Lactate => Pyruvate. (S)-Lactate + 2 Ferricytochrome c <=> Pyruvate + 2 Ferrocytochrome c + 2 H+ (R00196, EC 1.1.2.3). Catalysed by L-lactate dehydrogenase (cytochrome): lldD (M801_4801).
  Ethanol <=> Acetaldehyde. Ethanol + NADP+ <=> Acetaldehyde + NADPH + H+ (R00746, EC 1.1.1.2). Catalysed by alcohol dehydrogenase (NADP+): M801_2347.
  Acetaldehyde <=> Acetate. Acetaldehyde + NAD+ + H2O <=> Acetate + NADH + H+ (R00710, EC 1.2.1.3). Catalysed by aldehyde dehydrogenase (NAD+): M801_4934.
  Acetaldehyde <=> Acetate. Acetaldehyde + NADP+ + H2O <=> Acetate + NADPH + H+ (R00711, EC 1.2.1.-). Catalysed by aldehyde dehydrogenase: M801_2046, M801_4017.
  Ethanol <=> Acetaldehyde. Ethanol + NAD+ <=> Acetaldehyde + NADH + H+ (R00754, EC 1.1.1.1). Catalysed by S-(hydroxymethyl)glutathione dehydrogenase / alcohol dehydrogenase: M801_3618; alcohol dehydrogenase, propanol-preferring: M801_5478.
  (R)-S-Lactoylglutathione => (R)-Lactate. (R)-S-Lactoylglutathione + H2O <=> Glutathione + (R)-Lactate (R01736, EC 3.1.2.6). Catalysed by hydroxyacylglutathione hydrolase: gloB (M801_1867), M801_859.
  Methylglyoxal => (R)-Lactate. (R)-Lactate <=> Methylglyoxal + H2O (R09796, EC 4.2.1.130). Catalysed by D-lactate dehydratase / protein deglycase: hchA (M801_1175).
  (R)-S-Lactoylglutathione <=> Methylglyoxal. (R)-S-Lactoylglutathione <=> Glutathione + Methylglyoxal (R02530, EC 4.4.1.5). Catalysed by lactoylglutathione lyase: gloA (M801_730), gloA (M801_3512), gloA (M801_5149).
  Ethanol <=> Acetaldehyde. Ethanol + 2 Ferricytochrome c <=> 2 Ferrocytochrome c + Acetaldehyde + 2 H+ (R05198, EC 1.1.2.8). Catalysed by alcohol dehydrogenase (cytochrome c): exaA (M801_2044).
  Ethanol => Acetaldehyde. Ethanol + Ubiquinone <=> Acetaldehyde + Ubiquinol (R09479, EC 1.1.5.5). Catalysed by alcohol dehydrogenase (quinone), cytochrome c subunit: M801_2338.

## Other genes on the map
  M801_3891: D-isomer specific 2-hydroxyacid dehydrogenase, NAD binding domain protein [K00090; EC 1.1.1.79, 1.1.1.81, 1.1.1.215]

The pathway described above: Pyruvate metabolism - Pseudomonas aeruginosa PAO581
KEGG pathway paeo00620
Class: Metabolism > Carbohydrate metabolism

## Modules complete in this genome
  Phosphate acetyltransferase-acetate kinase pathway, acetyl-CoA => acetate (M00579)
  Pyruvate oxidation, pyruvate => acetyl-CoA (M00307)
